A KEGG organism pathway
Organism: Microbacterium sp. CGR1 (Prokaryotes > Bacteria > Actinomycetota > Microbacterium)
The steps and any description are KEGG's general ones. This genome's genes are matched to them by orthology.

Reaction sequence 1:
1) L-Aspartate => 4-Phospho-L-aspartate. ATP + L-Aspartate <=> ADP + 4-Phospho-L-aspartate (R00480, EC 2.7.2.4). Catalysed by aspartate kinase: AKG07_08100.
2) 4-Phospho-L-aspartate => L-Aspartate 4-semialdehyde. L-Aspartate 4-semialdehyde + Orthophosphate + NADP+ <=> 4-Phospho-L-aspartate + NADPH + H+ (R02291, EC 1.2.1.11). Catalysed by aspartate-semialdehyde dehydrogenase: AKG07_08095.
3) L-Aspartate 4-semialdehyde => (2S,4S)-4-Hydroxy-2,3,4,5-tetrahydrodipicolinate. L-Aspartate 4-semialdehyde + Pyruvate <=> (2S,4S)-4-Hydroxy-2,3,4,5-tetrahydrodipicolinate + H2O (R10147, EC 4.3.3.7). Catalysed by 4-hydroxy-tetrahydrodipicolinate synthase: AKG07_02590, AKG07_11460.
4) (2S,4S)-4-Hydroxy-2,3,4,5-tetrahydrodipicolinate => 2,3,4,5-Tetrahydrodipicolinate. 2,3,4,5-Tetrahydrodipicolinate + NAD+ + H2O <=> (2S,4S)-4-Hydroxy-2,3,4,5-tetrahydrodipicolinate + NADH + H+ (R04198, EC 1.17.1.8). Catalysed by 4-hydroxy-tetrahydrodipicolinate reductase: AKG07_02545. Alternatively: 2,3,4,5-Tetrahydrodipicolinate + NADP+ + H2O <=> (2S,4S)-4-Hydroxy-2,3,4,5-tetrahydrodipicolinate + NADPH + H+ (R04199, EC 1.17.1.8). Catalysed by 4-hydroxy-tetrahydrodipicolinate reductase: AKG07_02545.
5) 2,3,4,5-Tetrahydrodipicolinate => N-Succinyl-2-L-amino-6-oxoheptanedioate. Succinyl-CoA + 2,3,4,5-Tetrahydrodipicolinate + H2O <=> CoA + N-Succinyl-2-L-amino-6-oxoheptanedioate (R04365, EC 2.3.1.117). Catalysed by 2,3,4,5-tetrahydropyridine-2,6-dicarboxylate N-succinyltransferase: AKG07_01120.
6) N-Succinyl-2-L-amino-6-oxoheptanedioate <=> N-Succinyl-LL-2,6-diaminoheptanedioate. N-Succinyl-LL-2,6-diaminoheptanedioate + 2-Oxoglutarate <=> N-Succinyl-2-L-amino-6-oxoheptanedioate + L-Glutamate (R04475, EC 2.6.1.17). Catalysed by acetylornithine/N-succinyldiaminopimelate aminotransferase: AKG07_06525; N-succinyldiaminopimelate aminotransferase: AKG07_01290.
7) N-Succinyl-LL-2,6-diaminoheptanedioate => LL-2,6-Diaminoheptanedioate. N-Succinyl-LL-2,6-diaminoheptanedioate + H2O <=> Succinate + LL-2,6-Diaminoheptanedioate (R02734, EC 3.5.1.18). Catalysed by succinyl-diaminopimelate desuccinylase: AKG07_01125.
8) LL-2,6-Diaminoheptanedioate <=> meso-2,6-Diaminoheptanedioate (R02735, EC 5.1.1.7). Catalysed by diaminopimelate epimerase: AKG07_02660.
9) meso-2,6-Diaminoheptanedioate => L-Lysine. meso-2,6-Diaminoheptanedioate <=> L-Lysine + CO2 (R00451, EC 4.1.1.20). Catalysed by diaminopimelate decarboxylase: AKG07_02100.

Further reactions:
* meso-2,6-Diaminoheptanedioate => UDP-N-acetylmuramoyl-L-alanyl-gamma-D-glutamyl-meso-2,6-diaminopimelate. ATP + UDP-N-acetylmuramoyl-L-alanyl-D-glutamate + meso-2,6-Diaminoheptanedioate <=> ADP + Orthophosphate + UDP-N-acetylmuramoyl-L-alanyl-gamma-D-glutamyl-meso-2,6-diaminopimelate (R02788, EC 6.3.2.13). Catalysed by UDP-N-acetylmuramoyl-L-alanyl-D-glutamate--2,6-diaminopimelate ligase: AKG07_02265.
* UDP-N-acetylmuramoyl-L-alanyl-gamma-D-glutamyl-meso-2,6-diaminopimelate => UDP-N-acetylmuramoyl-L-alanyl-D-glutamyl-6-carboxy-L-lysyl-D-alanyl-D-alanine. ATP + UDP-N-acetylmuramoyl-L-alanyl-gamma-D-glutamyl-meso-2,6-diaminopimelate + D-Alanyl-D-alanine <=> ADP + Orthophosphate + UDP-N-acetylmuramoyl-L-alanyl-D-glutamyl-6-carboxy-L-lysyl-D-alanyl-D-alanine (R04617, EC 6.3.2.10). Catalysed by UDP-N-acetylmuramoyl-tripeptide--D-alanyl-D-alanine ligase: AKG07_06165.
* L-Homoserine <=> L-Aspartate 4-semialdehyde. L-Homoserine + NAD+ <=> L-Aspartate 4-semialdehyde + NADH + H+ (R01773, EC 1.1.1.3). Catalysed by homoserine dehydrogenase: AKG07_02105, AKG07_14040.
* L-Homoserine <=> L-Aspartate 4-semialdehyde. L-Homoserine + NADP+ <=> L-Aspartate 4-semialdehyde + NADPH + H+ (R01775, EC 1.1.1.3). Catalysed by homoserine dehydrogenase: AKG07_02105, AKG07_14040.

Name of this pathway: Lysine biosynthesis - Microbacterium sp. CGR1
KEGG pathway mim00300
Class: Metabolism > Amino acid metabolism

Modules complete in this genome:
* Lysine biosynthesis, succinyl-DAP pathway, aspartate => lysine (M00016)
